One subsystem of AGORA2 Streptococcus sanguinis SK355, a genome-scale metabolic model of Streptococcus sanguinis SK355, version 2.01: 16 reactions and 24 genes.

1. 3-deoxy-D-arabino-heptulosonate 7-phosphate synthetase, EC 4.1.2.15
   D-Erythrose 4-phosphate + Water + Phosphoenolpyruvate → 2-Dehydro-3-deoxy-D-arabino-heptonate 7-phosphate + hydrogenphosphate  (cytosol)
   Genes: unknown genes and (HMPREF9389_RS05905 or HMPREF9389_RS05910)

2. 3-dehydroquinate synthase, EC 4.2.3.4
   2-Dehydro-3-deoxy-D-arabino-heptonate 7-phosphate → 3-Dehydroquinate + hydrogenphosphate  (cytosol)
   Genes: HMPREF9389_RS01610 or WP_002930915.1

3. 3-dehydroquinate dehydratase, irreversible, EC 4.2.1.10
   3-Dehydroquinate → 3-Dehydroshikimate + Water  (cytosol)
   Genes: HMPREF9389_RS01600 or WP_002930271.1

4. shikimate dehydrogenase, EC 1.1.1.25
   3-Dehydroshikimate + proton + Nicotinamide adenine dinucleotide phosphate - reduced ⇌ Nicotinamide adenine dinucleotide phosphate + Shikimate  (cytosol)
   Genes: HMPREF9389_RS01605 or WP_002930917.1

5. shikimate kinase, EC 2.7.1.71
   ATP + Shikimate → ADP + proton + Shikimate 5-phosphate  (cytosol)
   Genes: 888816.3.1936_1.peg

6. 3-phosphoshikimate 1-carboxyvinyltransferase, EC 2.5.1.19
   Phosphoenolpyruvate + Shikimate 5-phosphate ⇌ 5-O-(1-Carboxyvinyl)-3-phosphoshikimate + hydrogenphosphate  (cytosol)
   Genes: 888816.3.1937.peg

7. chorismate synthase, EC 4.2.3.5
   5-O-(1-Carboxyvinyl)-3-phosphoshikimate → chorismate + hydrogenphosphate  (cytosol)
   Genes: 888816.3.1940_9.peg

8. chorismate mutase, EC 5.4.99.5
   chorismate → Prephenate  (cytosol)
   Genes: 888816.3.1770_10.peg

9. L-arogenate:2-oxoglutarate aminotransferase, EC 2.6.1.57
   L-Arogenate + Oxaloacetate ⇌ L-aspartate + Prephenate  (cytosol)
   Genes: 888816.3.1827_21.peg or 888816.3.1870_21.peg or 888816.3.1921_20.peg or 888816.3.2176_21.peg or 888816.3.561_18.peg

10. prephenate dehydratase, EC 4.2.1.51
   proton + Prephenate → Carbon dioxide + Water + keto-phenylpyruvate  (cytosol)
   Genes: 888816.3.1935_13.peg

11. Phenylalanine Transaminase, EC 2.6.1.1, 2.6.1.42, 2.6.1.5, 2.6.1.57, 2.6.1.58, 2.6.1.9
   2-Oxoglutarate + L-phenylalanine ⇌ L-glutamate + keto-phenylpyruvate  (cytosol)
   Genes: 888816.3.1827_21.peg or 888816.3.1870_21.peg or 888816.3.1921_20.peg or 888816.3.2176_21.peg or 888816.3.561_18.peg

12. 3,4-Dihydroxy-L-phenylalanine:2-oxoglutarate aminotransferase
   2 L-dopa + 2 2-Oxoglutarate ⇌ 2 3-(4-hydroxyphenyl)pyruvate + 2 L-glutamate + O2  (cytosol)
   Genes: WP_002931293.1

13. 2-hydroxy-6-ketonona-2,4-dienedioic acid hydrolase, EC 3.7.1.-
   Water + 2-Hydroxy-6-oxonona-2,4-diene-1,9-dioate → proton + 2-Oxopent-4-enoate + Succinate  (cytosol)
   Genes: HMPREF9389_RS06260

14. 2-hydroxy-6-ketononotrienedioate hydrolase, EC 3.7.1.14
   Water + 2-hydroxy-6-ketononatrienedioate → Fumarate + proton + 2-Oxopent-4-enoate  (cytosol)
   Genes: HMPREF9389_RS06260

15. L-Phenylalanine Carboxy-Lyase, EC 4.1.1.28, 4.1.1.53
   proton + L-phenylalanine → Carbon dioxide + 2-phenylethanamine  (cytosol)
   Genes: WP_002930986.1 or HMPREF9389_RS01390

16. L-Phenylalanine ammonia-lyase
   L-phenylalanine ⇌ trans-Cinnamate + Ammonium  (cytosol)
   Genes: HMPREF9389_RS06440 or WP_002929288.1

Genes: 888816.3.1770_10.peg, 888816.3.1940_9.peg, HMPREF9389_RS05905, HMPREF9389_RS05910, WP_002931293.1, HMPREF9389_RS01610, WP_002930915.1, HMPREF9389_RS01600, WP_002930271.1, HMPREF9389_RS06260, 888816.3.1827_21.peg, 888816.3.1870_21.peg, 888816.3.1921_20.peg, 888816.3.2176_21.peg, 888816.3.561_18.peg, WP_002930986.1, HMPREF9389_RS01390, 888816.3.1935_13.peg, 888816.3.1937.peg, HMPREF9389_RS06440, WP_002929288.1, HMPREF9389_RS01605, WP_002930917.1, 888816.3.1936_1.peg

Subsystem: Phenylalanine metabolism